AGORA 1.03 Haemophilus parainfluenzae T3T1: Nucleotide interconversion
Organism: Haemophilus parainfluenzae T3T1
73 reactions and 34 genes.

reaction | equation | compartment | EC | gene rule | PMID
23PDE2: 2,3-Cyclic UMP 3-nucleotidohydrolase | 2,3-cyclic UMP(1-) + H2O -> 3-UMP(2-) + H+ | cytosol | - | g.3441.peg.1094 or g.3441.peg.1414 | -
23PDE4: 2,3-Cyclic CMP 3-nucleotidohydrolase | 2,3-Cyclic CMP + H2O -> 3-cmp + H+ | cytosol | - | g.3441.peg.1094 or g.3441.peg.1414 | -
23PDE7: 2,3-Cyclic AMP 3-nucleotidohydrolase | 2,3-Cyclic AMP + H2O -> 3-AMP(2-) + H+ | cytosol | - | g.3441.peg.1414 or g.3441.peg.1094 | -
23PDE9: 2,3-Cyclic GMP 3-nucleotidohydrolase | 2,3-Cyclic GMP + H2O -> 3-GMP + H+ | cytosol | - | g.3441.peg.1094 or g.3441.peg.1414 | -
ADAD: deoxycytidine kinase | ATP + Deoxycytidine <-> ADP + dCMP + H+ | cytosol | - | - | -
CYTK2: Cytidylate Kinase (dCMP) | ATP + dCMP <-> ADP + dCDP | cytosol | 2.7.4.13, 2.7.4.14, 2.7.4.25 | g.3441.peg.874 | -
ADK8: adenylate kinase (dCTP) | AMP + dCTP <-> ADP + dCDP | cytosol | - | 862965.3.peg.133 | -
NDPK7: Nucleoside-Diphosphate Kinase (ATP:dCDP) | ATP + dCDP <-> ADP + dCTP | cytosol | 2.7.4.6 | g.3441.peg.1762 | -
DCTPD: dCTP deaminase | dCTP + H2O + H+ -> dUTP + Ammonium | cytosol | 3.5.4.13 | g.3441.peg.684 | -
ADK11: adenylate kinase (dUTP) | AMP + dUTP <-> ADP + dUDP | cytosol | - | 862965.3.peg.133 | -
NDPK6: Nucleoside-Diphosphate Kinase (ATP:dUDP) | ATP + dUDP <-> ADP + dUTP | cytosol | 2.7.4.6 | g.3441.peg.1762 | -
URIDK3: ATP:dUMP Phosphotransferase | ATP + dUMP <-> ADP + dUDP | cytosol | - | g.3441.peg.1815 | -
ADK1: Adenylate Kinase | AMP + ATP <-> 2 ADP | cytosol | 2.7.4.3 | 862965.3.peg.133 | -
ADK3: Adentylate Kinase (GTP) | AMP + GTP <-> ADP + GDP | cytosol | 2.7.4.10, 2.7.4.4 | 862965.3.peg.133 | -
ADNCYC: Adenylate Cyclase | ATP -> 3,5-cyclic AMP(1-) + Diphosphate | cytosol | 4.6.1.1 | (g.3441.peg.1096 or g.3441.peg.430) or (g.3441.peg.430 or g.3441.peg.1096) | -
PDE1: 3, 5-Cyclic-Nucleotide Phosphodiesterase | 3,5-cyclic AMP(1-) + H2O -> AMP + H+ | cytosol | 3.1.4.17, 3.1.4.53 | g.3441.peg.780 | -
ADPRDP: ADPribose Diphosphatase | ADPribose + H2O -> AMP + 2 H+ + alpha-D-Ribose 5-phosphate | cytosol | 3.6.1.13 | g.3441.peg.487 or g.3441.peg.1143 | -
ADSS: Adenylosuccinate Synthase | L-aspartate(1-) + GTP + IMP -> N6-(1,2-Dicarboxyethyl)-AMP + GDP + 2 H+ + phosphate | cytosol | 6.3.4.4 | 862965.3.peg.1461 | -
AP4AH: Ap4A hydrolase | P(1),P(4)-bis(5-adenosyl) tetraphosphate(4-) + H2O -> 2 ADP + 2 H+ | cytosol | 3.6.1.41 | g.3441.peg.1494 | -
BPNT: 3, 5-Bisphosphate Nucleotidase | H2O + adenosine 3,5-bismonophosphate(4-) -> AMP + phosphate | cytosol | 3.1.3.7, 3.1.3.97 | g.3441.peg.1102 | -
CYTDK1: ATPcytidine 5-Phosphotransferase | ATP + Cytidine -> ADP + CMP + H+ | cytosol | 2.7.1.213, 2.7.1.48 | g.3441.peg.94 | -
CYTDK2: cytidine kinase (GTP) | Cytidine + GTP -> CMP + GDP + H+ | cytosol | 2.7.1.213, 2.7.1.48 | g.3441.peg.94 | -
CYTK1: Cytidylate Kinase (CMP) | ATP + CMP <-> ADP + CDP | cytosol | 2.7.4.14, 2.7.4.25 | g.3441.peg.874 | -
ADK5: adenylate kinase (CTP) | AMP + CTP <-> ADP + CDP | cytosol | - | 862965.3.peg.133 | -
NDPK3: Nucleoside-Diphosphate Kinase (ATP:CDP) | ATP + CDP <-> ADP + CTP | cytosol | 2.7.4.6 | g.3441.peg.1762 | -
DCTPD2: dCTP deaminase | CTP + H2O + H+ -> Ammonium + UTP | cytosol | 3.5.4.13 | g.3441.peg.684 | -
CTPS1: CTP Synthase (NH3) | ATP + Ammonium + UTP -> ADP + CTP + 2 H+ + phosphate | cytosol | 6.3.4.2 | g.3441.peg.1047 or g.3441.peg.1257 | -
RNTR3: ribonucleoside-triphosphate reductase (CTP) | CTP + Reduced thioredoxin -> dCTP + H2O + Oxidized thioredoxin | cytosol | 1.17.4.2 | g.3441.peg.119 | -
CYTDK4: UTPcytidine 5-phosphotransferase | Cytidine + UTP -> CMP + H+ + UDP | cytosol | - | g.3441.peg.94 | -
NDPK2: Nucleoside-Diphosphate Kinase (ATP:UDP) | ATP + UDP <-> ADP + UTP | cytosol | 2.7.4.6 | 862965.3.peg.271 | -
RNTR4: ribonucleoside-triphosphate reductase (UTP) | Reduced thioredoxin + UTP -> dUTP + H2O + Oxidized thioredoxin | cytosol | 1.17.4.2 | g.3441.peg.119 | -
UTPATPT: Uridine triphosphate:AMP phosphotransferase | AMP + UTP <-> ADP + UDP | cytosol | - | 862965.3.peg.133 | -
RNDR3: Ribonucleoside-Diphosphate Reductase (CDP) | CDP + Reduced thioredoxin -> dCDP + H2O + Oxidized thioredoxin | cytosol | 1.17.4.1 | g.3441.peg.638 or g.3441.peg.23 | -
DURIK1: Deoxyuridine Kinase (ATP:Deoxyuridine) | ATP + Deoxyuridine -> ADP + dUMP + H+ | cytosol | 2.7.1.145, 2.7.1.21 | g.3441.peg.1038 | -
TMDS: Thymidylate Synthase | dUMP + 5,10-Methylenetetrahydrofolate -> 7,8-Dihydrofolate + dTMP | cytosol | 2.1.1.45 | g.3441.peg.166 | -
DTMPK: DTMP Kinase | ATP + dTMP -> ADP + dTDP | cytosol | 2.7.4.12, 2.7.4.13, 2.7.4.9 | g.3441.peg.1768 | -
ADK10: adenylate kinase (dTTP) | AMP + dTTP <-> ADP + dTDP | cytosol | - | 862965.3.peg.133 | -
NDPK4: Nucleoside-Diphosphate Kinase (ATP:dTDP) | ATP + dTDP <-> ADP + dTTP | cytosol | 2.7.4.6 | g.3441.peg.1762 | -
DURIPP: Deoxyuridine Phosphorylase | Deoxyuridine + phosphate <-> 2-Deoxy-D-ribose 1-phosphate + uracil | cytosol | 2.4.2.1, 2.4.2.2, 2.4.2.3 | g.3441.peg.1468 | -
IMPD: IMP Dehydrogenase | H2O + IMP + NAD+ -> H+ + NADH + Xanthosine 5-phosphate | cytosol | 1.1.1.205 | 862965.3.peg.1392 | -
GMPS2: GMP Synthase | ATP + L-glutamine + H2O + Xanthosine 5-phosphate -> AMP + L-glutamate(1-) + GMP + 2 H+ + Diphosphate | cytosol | 6.3.5.2 | 862965.3.peg.1391 | -
GK1: Guanylate Kinase (GMP:ATP) | ATP + GMP <-> ADP + GDP | cytosol | 2.7.4.8 | g.3441.peg.1815 or g.3441.peg.1815 | -
GK2: guanylate kinase (GMPdATP) | dATP + GMP <-> dADP + GDP | cytosol | 2.7.4.8 | g.3441.peg.1815 | -
ADK7: adenylate kinase (dATP) | AMP + dATP <-> ADP + dADP | cytosol | - | 862965.3.peg.133 | -
NDPK8: Nucleoside-Diphosphate Kinase (ATP:dADP) | ATP + dADP <-> ADP + dATP | cytosol | 2.7.4.6 | g.3441.peg.1762 | -
r0345: ATP:AMP Phosphotransferase Ec:2.7.4.11 | ATP + dAMP(2-) <-> ADP + dADP | cytosol | - | g.3441.peg.502 | -
NTD9: 5-Nucleotidase (GMP) | GMP + H2O -> Guanosine + phosphate | cytosol | 3.1.3.5 | g.3441.peg.75 or g.3441.peg.1414 | -
NTD10: 5-Nucleotidase (XMP) | H2O + Xanthosine 5-phosphate -> phosphate + xanthosine | cytosol | 3.1.3.5 | g.3441.peg.75 or g.3441.peg.1414 | -
PUNP7: Purine-Nucleoside Phosphorylase (Xanthosine) | phosphate + xanthosine <-> alpha-D-Ribose 1-phosphate + Xanthine | cytosol | 2.4.2.-, 2.4.2.1 | g.3441.peg.1468 | -
PUNP1: Purine-Nucleoside Phosphorylase (Adenosine) | Adenosine + phosphate <-> Adenine + alpha-D-Ribose 1-phosphate | cytosol | 2.4.2.1 | g.3441.peg.1468 | -
NDPK1: Nucleoside-Diphosphate Kinase (ATP:GDP) | ATP + GDP <-> ADP + GTP | cytosol | 2.7.4.6 | g.3441.peg.1762 | -
NTD6: 5-Nucleotidase (dAMP) | dAMP(2-) + H2O -> 2-deoxyadenosine + phosphate | cytosol | 3.1.3.5, 3.1.3.89 | g.3441.peg.75 or g.3441.peg.1414 | -
NTD7: 5-Nucleotidase (AMP) | AMP + H2O -> Adenosine + phosphate | cytosol | 3.1.3.5 | g.3441.peg.1414 or g.3441.peg.75 | -
ADNK1: Adenosine Kinase | Adenosine + ATP -> ADP + AMP + H+ | cytosol | 2.7.1.20, 2.7.1.74 | g.3441.peg.147 | -
PDE4: 3, 5-Cyclic-Nucleotide Phosphodiesterase | 3,5-cyclic GMP(1-) + H2O -> GMP + H+ | cytosol | 3.1.4.17, 3.1.4.35 | g.3441.peg.780 | -
PPGPPDP: guanosine-3,5-bis(diphosphate) 3-diphosphatase | H2O + Guanosine 3,5-bis(diphosphate) -> GDP + Diphosphate | cytosol | 3.1.7.2 | g.3441.peg.1149 | -
RNDR1: Ribonucleoside-Diphosphate Reductase (ADP) | ADP + Reduced thioredoxin -> dADP + H2O + Oxidized thioredoxin | cytosol | 1.17.4.1 | g.3441.peg.638 or g.3441.peg.23 | -
RNDR2: Ribonucleoside-Diphosphate Reductase (GDP) | GDP + Reduced thioredoxin -> dGDP + H2O + Oxidized thioredoxin | cytosol | 1.17.4.1 | g.3441.peg.638 or g.3441.peg.23 | -
ADK9: adenylate kinase (dGTP) | AMP + dGTP <-> ADP + dGDP | cytosol | - | 862965.3.peg.133 | -
DGK1: Deoxyguanylate Kinase (dGMP:ATP) | ATP + dGMP <-> ADP + dGDP | cytosol | 2.7.4.12, 2.7.4.13, 2.7.4.8 | g.3441.peg.1815 or g.3441.peg.1815 | -
NDPK5: Nucleoside-Diphosphate Kinase (ATP:dGDP) | ATP + dGDP <-> ADP + dGTP | cytosol | 2.7.4.6 | g.3441.peg.1762 | -
NTPTP1: Nucleoside triphosphate tripolyhydrolase | dGTP + H2O -> Deoxyguanosine + triphosphate(5-) | cytosol | 3.1.5.1 | g.3441.peg.245 | -
r0456: ATP:Deoxyguanosine 5-Phosphotransferase | ATP + Deoxyguanosine -> ADP + dGMP + H+ | cytosol | - | - | -
NTD8: 5-Nucleotidase (dGMP) | dGMP + H2O -> Deoxyguanosine + phosphate | cytosol | 3.1.3.5, 3.1.3.89 | g.3441.peg.1414 or g.3441.peg.75 | -
ADK2: adenylate kinase (Inorganic triphosphate) | AMP + triphosphate(5-) <-> ADP + Diphosphate | cytosol | 2.7.4.3 | g.3441.peg.502 | -
RNDR4: Ribonucleoside-Diphosphate Reductase (UDP) | Reduced thioredoxin + UDP -> dUDP + H2O + Oxidized thioredoxin | cytosol | 1.17.4.1 | g.3441.peg.638 or g.3441.peg.23 | -
RNTR1: ribonucleoside-triphosphate reductase (ATP) | ATP + Reduced thioredoxin -> dATP + H2O + Oxidized thioredoxin | cytosol | 1.17.4.2 | g.3441.peg.119 | -
RNTR2: ribonucleoside-triphosphate reductase (GTP) | GTP + Reduced thioredoxin -> dGTP + H2O + Oxidized thioredoxin | cytosol | 1.17.4.2 | g.3441.peg.119 | -
SADT: Sulfate Adenylyltransferase | ATP + H+ + sulfate -> 5-adenylyl sulfate(2-) + Diphosphate | cytosol | 2.7.7.4 | - | -
TMDK1: Thymidine Kinase (ATP:Thymidine) | ATP + Thymidine -> ADP + dTMP + H+ | cytosol | 2.7.1.145, 2.7.1.21 | g.3441.peg.1038 | -
UMPK: UMP Kinase | ATP + UMP <-> ADP + UDP | cytosol | 2.7.4.14, 2.7.4.22, 2.7.4.4 | 862965.3.peg.1010 | -
CYTDK3: ITPcytidine 5-phosphotransferase | Cytidine + ITP(3-) -> CMP + H+ + IDP(3-) | cytosol | - | g.3441.peg.874 | -
NDPK9: Nucleoside-Diphosphate Kinase (ATP:IDP) | ATP + IDP(3-) <-> ADP + ITP(3-) | cytosol | 2.7.4.6 | g.3441.peg.1762 | -